C_acetobutylicum (DriesClose/Validation-PaRMMoSaHN): dissimilatory sulfate reduction I (to hydrogen sufide))
Organism: an organism or community that the file does not name
3 reactions and 3 genes.

1. ATP:sulfate adenylyltransferase, EC 2.7.7.4
   ATP + Sulfate <=> PPi + APS  (cytosol)
   Genes: BCPNCO_00605 and BCPNCO_00610

2. AMP,sulfite:acceptor oxidoreductase (adenosine-5'-phosphosulfate-forming), EC 1.8.99.2
   APS + FADH2 => 2 H+ + AMP + FAD + Sulfite  (cytosol)
   Genes: BCPNCO_00580

3. ATP:selenate adenylyltransferase, EC 2.7.7.4
   ATP + Selenate => PPi + H+ + Adenylylselenate  (cytosol)
   Genes: BCPNCO_00605 and BCPNCO_00610

Genes: BCPNCO_00605, BCPNCO_00610, BCPNCO_00580